# Cardiolipin Biosynthesis CL(i-13:0/a-21:0/18:2(9Z,11Z)/a-17:0) (SMP0056237, PW057155)

Organism: Homo sapiens
Category: Metabolite Pathway / Disease

## Reactions and transport
1. NADH + Dihydroxyacetone phosphate + Hydrogen Ion => NAD + Glycerol 3-phosphate; catalysed by Glycerol-3-phosphate dehydrogenase [NAD(+)], cytoplasmic (GPD1)
2. Isotridecanoyl-CoA + Glycerol 3-phosphate => Coenzyme A + LPA(i-13:0/0:0); catalysed by Glycerol-3-phosphate acyltransferase 1, mitochondrial (GPAM)
3. LPA(i-13:0/0:0) + Anteisoheneicosanoyl-CoA => Coenzyme A + PA(i-13:0/a-21:0); catalysed by 1-acyl-sn-glycerol-3-phosphate acyltransferase epsilon (AGPAT5)
4. Cytidine triphosphate + PA(i-13:0/a-21:0) => Pyrophosphate + CDP-DG(i-13:0/a-21:0); catalysed by Phosphatidate cytidylyltransferase 2 (CDS2); EC 2.7.7.41
5. CDP-DG(i-13:0/a-21:0) + Glycerol 3-phosphate => Cytidine monophosphate + PGP(i-13:0/a-21:0); catalysed by CDP-diacylglycerol--glycerol-3-phosphate 3-phosphatidyltransferase, mitochondrial (PGS1); EC 2.7.8.5
6. PGP(i-13:0/a-21:0) + Water => PG(i-13:0/a-21:0) + Phosphate; catalysed by Phosphatidylglycerophosphatase and protein-tyrosine phosphatase 1 (PTPMT1)
7. PG(i-13:0/a-21:0) + CDP-DG(18:2(9Z,11Z)/a-17:0) => Cytidine monophosphate + CL(i-13:0/a-21:0/18:2(9Z,11Z)/a-17:0); catalysed by Cardiolipin synthase (CRLS1)

## Linked pathways
Glycolysis via Dihydroxyacetone phosphate

## Proteins
Phosphatidate cytidylyltransferase 2 (CDS2, O95674); Cardiolipin synthase (CRLS1, Q9UJA2); CDP-diacylglycerol--glycerol-3-phosphate 3-phosphatidyltransferase, mitochondrial (PGS1, Q32NB8); Glycerol-3-phosphate acyltransferase 1, mitochondrial (GPAM, Q9HCL2); Glycerol-3-phosphate dehydrogenase [NAD(+)], cytoplasmic (GPD1, P21695); Phosphatidylglycerophosphatase and protein-tyrosine phosphatase 1 (PTPMT1, Q8WUK0); 1-acyl-sn-glycerol-3-phosphate acyltransferase epsilon (AGPAT5, Q9NUQ2)

## Metabolites
Anteisoheneicosanoyl-CoA; CDP-DG(18:2(9Z,11Z)/a-17:0); CDP-DG(i-13:0/a-21:0); CL(i-13:0/a-21:0/18:2(9Z,11Z)/a-17:0); Coenzyme A; Cytidine monophosphate; Cytidine triphosphate; Dihydroxyacetone phosphate; Glycerol 3-phosphate; Hydrogen Ion; Isotridecanoyl-CoA; LPA(i-13:0/0:0); NAD; NADH; PA(i-13:0/a-21:0); PG(i-13:0/a-21:0); PGP(i-13:0/a-21:0); Phosphate; Pyrophosphate; Water

## Description
Cardiolipin (CL) is an important component of the inner mitochondrial membrane where it constitutes about 20% of the total lipid composition. It is essential for the optimal function of numerous enzymes that are involved in mitochondrial energy metabolism. (Wikipedia) Cardiolipin biosynthesis occurs mainly in the mitochondria, but there also exists an alternative synthesis route for CDP-diacylglycerol that takes place in the endoplasmic reticulum. This second route may supplement this pathway. All membrane-localized enzymes are coloured dark green in the image. First, dihydroxyacetone phosphate (or glycerone phosphate) from glycolysis is used by the cytosolic enzyme glycerol-3-phosphate dehydrogenase [NAD(+)] to synthesize sn-glycerol 3-phosphate. Second, the mitochondrial outer membrane enzyme glycerol-3-phosphate acyltransferase esterifies an acyl-group to the sn-1 position of sn-glycerol 3-phosphate to form 1-acyl-sn-glycerol 3-phosphate (lysophosphatidic acid or LPA). Third, the enzyme 1-acyl-sn-glycerol-3-phosphate acyltransferase converts LPA into phosphatidic acid (PA or 1,2-diacyl-sn-glycerol 3-phosphate) by esterifying an acyl-group to the sn-2 position of the glycerol backbone. PA is then transferred to the inner mitochondrial membrane to continue cardiolipin synthesis. Fourth, magnesium-dependent phosphatidate cytidylyltransferase catalyzes the conversion of PA into CDP-diacylglycerol. Fifth, CDP-diacylglycerol--glycerol-3-phosphate 3-phosphatidyltransferase synthesizes phosphatidylglycerophosphate (PGP). Sixth, phosphatidylglycerophosphatase and protein-tyrosine phosphatase dephosphorylates PGP to form phosphatidylglycerol (PG). Last, cardiolipin synthase catalyzes the synthesis of cardiolipin by transferring a phosphatidyl group from a second CDP-diacylglycerol to PG. It requires a divalent metal cation cofactor. Newly synthesized cardiolipins undergo remodeling, a process carried out by the enzyme tafazzin. A mutated tafazzin gene disrupts this post-synthetic remodeling and causes Barth syndrome (BTHS), an X-linked human disease (PMID: 16973164). BTHS patients seem to lack acyl specificity and consequently, many potential cardiolipin species can exist (PMID: 16226238).

## References
PMID 16678169, PMID 21173190, PMID 22409430, PMID 18238778, PMID 16460752, PMID 24549054, PMID 7772607, PMID 14702039, PMID 17974005